Pathway: Nitrogen cycle - Deefgea tanakiae
KEGG pathway dtk01310
Organism: Deefgea tanakiae (Prokaryotes > Bacteria > Betaproteobacteria > Deefgea)
The steps and any description are KEGG's general ones. This genome's genes are matched to them by orthology.
Class: Pathway map

Denitrification, nitrate => nitrogen (module M00529, partly present)
1. Nitrate => Nitrite. Nitrite + Acceptor + H2O <=> Nitrate + Reduced acceptor (R00798, EC 1.7.99.-). Catalysed by nitrate reductase (cytochrome): napA (K4H28_13335); nitrate reductase (cytochrome), electron transfer subunit: K4H28_13340.
  Alternative to step 1: Nitrate => Nitrite. 2 Ferrocytochrome + Nitrate <=> 2 Ferricytochrome + Nitrite + H2O (R03071, EC 1.9.6.1). Catalysed by nitrate reductase (cytochrome): napA.
2. Nitrite => Nitric oxide. Nitric oxide + H2O + Ferricytochrome c <=> Nitrite + Ferrocytochrome c + H+ (R00783, EC 1.7.2.1). Catalysed by nitrite reductase (NO-forming): nirK (K4H28_04480). Alternatively: Nitric oxide + H2O + Oxidized azurin <=> Nitrite + Reduced azurin + H+ (R00785, EC 1.7.2.1). Catalysed by nitrite reductase (NO-forming): nirK.
3. Nitric oxide => Nitrous oxide. 2 Nitric oxide + 2 Ferrocytochrome c + 2 H+ <=> Nitrous oxide + 2 Ferricytochrome c + H2O (R00294, EC 1.7.2.5). Catalysed by nitric oxide reductase subunit B: K4H28_04470.
4. Nitrous oxide => Nitrogen. Reaction R02804. No gene is listed for this step.
